One subsystem of Model Exported from COBRA Toolbox (emilpaulitz/PCM), a genome-scale metabolic model of an organism or community that the file does not name: 47 reactions and 18 genes.

1. CDP-ME_kinase, EC 2.7.1.148
   Adenosine 5-triphosphate + 4-Cytidine_5-diphospho-2-C-methyl-D-erythritol + 0.487235 prot_G00642 → Adenosine 5-diphosphate + H+, proton + 2-Phospho-4-cytidine_5-diphospho-2-C-methyl-D-erythritol  (chloroplast)
   Genes: ATShahdara_2G25590

2. 1-deoxy-D-xylulose-5-phosphate_isomeroreductase (reversible), EC 1.1.1.267
   NADPH + H+, proton + 1-Deoxy-D-xylulose_5-phosphate + 2.7279 prot_G01266 → NADP+ + 2-C-Methyl-D-erythritol_4-phosphate  (chloroplast)
   Genes: ATShahdara_5G61310

3. 1-deoxy-D-xylulose-5-phosphate_isomeroreductase, EC 1.1.1.267
   NADP+ + 2-C-Methyl-D-erythritol_4-phosphate + 2.7279 prot_G01266 → NADPH + H+, proton + 1-Deoxy-D-xylulose_5-phosphate  (chloroplast)
   Genes: ATShahdara_5G61310

4. 1-deoxy-D-xylulose-5-phosphate_synthase, EC 2.2.1.7
   Pyruvate + H+, proton + Glyceraldehyde 3-phosphate + 33.4733 prot_G01068 → 1-Deoxy-D-xylulose_5-phosphate + CO2, carbon dioxide  (chloroplast)
   Genes: ATShahdara_4G22730

5. (E)-4-hydroxy-3-methylbut-2-enyl-diphosphate synthase, EC 1.17.7.1
   H+, proton + 2 Reduced ferredoxin + 2-C-Methyl-D-erythritol 2 4-cyclodiphosphate + 0.447731 prot_standard → H2O, water + 2 Oxidized ferredoxin + [PR0101] 1-Hydroxy-2-methyl-2-butenyl_4-diphosphate  (chloroplast)

6. isopentenyl-diphosphate:ferredoxin oxidoreductase, EC 1.17.7.4
   2 H+, proton + 2 Reduced ferredoxin + [PR0101] 1-Hydroxy-2-methyl-2-butenyl_4-diphosphate + 3.32973 prot_G01051 → H2O, water + [PR0101] Isopentenyl_diphosphate + 2 Oxidized ferredoxin  (chloroplast)
   Genes: ATShahdara_4G41400

7. dimethylallyltranstransferase_d0, EC 2.5.1.1
   [PR0101] Isopentenyl_diphosphate + Dimethylallyl_diphosphate + 0.447731 prot_standard → Diphosphate, Pyrophosphate + Geranyl_diphosphate  (chloroplast)

8. geranylgeranyl_pyrophosphate_synthetase_d0 (reversible), EC 2.5.1.29
   Diphosphate, Pyrophosphate + Geranylgeranyl_diphosphate + 8.18611 prot_G00842 → [PR0101] Isopentenyl_diphosphate + [PR010301] trans_trans-Farnesyl_diphosphate  (chloroplast)
   Genes: ATShahdara_3G18980

9. (2E,6E)-farnesyl diphosphate synthase, EC 2.5.1.10
   [PR0101] Isopentenyl_diphosphate + Geranyl_diphosphate + 18.377 prot_G00842 → Diphosphate, Pyrophosphate + [PR010301] trans_trans-Farnesyl_diphosphate  (chloroplast)
   Genes: ATShahdara_3G18980

10. geranylgeranyl_pyrophosphate_synthetase_d0 (reversible), EC 2.5.1.29
   Diphosphate, Pyrophosphate + Geranylgeranyl_diphosphate + 8.12197 prot_G00787 → [PR0101] Isopentenyl_diphosphate + [PR010301] trans_trans-Farnesyl_diphosphate  (chloroplast)
   Genes: ATShahdara_3G19000

11. (2E,6E)-farnesyl diphosphate synthase, EC 2.5.1.10
   [PR0101] Isopentenyl_diphosphate + Geranyl_diphosphate + 18.233 prot_G00787 → Diphosphate, Pyrophosphate + [PR010301] trans_trans-Farnesyl_diphosphate  (chloroplast)
   Genes: ATShahdara_3G19000

12. geranylgeranyl_pyrophosphate_synthetase_d0 (reversible), EC 2.5.1.29
   Diphosphate, Pyrophosphate + Geranylgeranyl_diphosphate + 8.15051 prot_G00808 → [PR0101] Isopentenyl_diphosphate + [PR010301] trans_trans-Farnesyl_diphosphate  (chloroplast)
   Genes: ATShahdara_3G19030

13. (2E,6E)-farnesyl diphosphate synthase, EC 2.5.1.10
   [PR0101] Isopentenyl_diphosphate + Geranyl_diphosphate + 18.2971 prot_G00808 → Diphosphate, Pyrophosphate + [PR010301] trans_trans-Farnesyl_diphosphate  (chloroplast)
   Genes: ATShahdara_3G19030

14. geranylgeranyl_pyrophosphate_synthetase_d0 (reversible), EC 2.5.1.29
   Diphosphate, Pyrophosphate + Geranylgeranyl_diphosphate + 8.05758 prot_G00720 → [PR0101] Isopentenyl_diphosphate + [PR010301] trans_trans-Farnesyl_diphosphate  (chloroplast)
   Genes: ATShahdara_3G38440

15. (2E,6E)-farnesyl diphosphate synthase, EC 2.5.1.10
   [PR0101] Isopentenyl_diphosphate + Geranyl_diphosphate + 18.0884 prot_G00720 → Diphosphate, Pyrophosphate + [PR010301] trans_trans-Farnesyl_diphosphate  (chloroplast)
   Genes: ATShahdara_3G38440

16. geranylgeranyl_pyrophosphate_synthetase_d0 (reversible), EC 2.5.1.29
   Diphosphate, Pyrophosphate + Geranylgeranyl_diphosphate + 8.19722 prot_G00911 → [PR0101] Isopentenyl_diphosphate + [PR010301] trans_trans-Farnesyl_diphosphate  (chloroplast)
   Genes: ATShahdara_3G39530

17. (2E,6E)-farnesyl diphosphate synthase, EC 2.5.1.10
   [PR0101] Isopentenyl_diphosphate + Geranyl_diphosphate + 18.4019 prot_G00911 → Diphosphate, Pyrophosphate + [PR010301] trans_trans-Farnesyl_diphosphate  (chloroplast)
   Genes: ATShahdara_3G39530

18. geranylgeranyl_pyrophosphate_synthetase_d0 (reversible), EC 2.5.1.29
   Diphosphate, Pyrophosphate + Geranylgeranyl_diphosphate + 8.45076 prot_G01096 → [PR0101] Isopentenyl_diphosphate + [PR010301] trans_trans-Farnesyl_diphosphate  (chloroplast)
   Genes: ATShahdara_4G43760

19. (2E,6E)-farnesyl diphosphate synthase, EC 2.5.1.10
   [PR0101] Isopentenyl_diphosphate + Geranyl_diphosphate + 16.606 prot_G00982 + 18.9711 prot_G01096 → Diphosphate, Pyrophosphate + [PR010301] trans_trans-Farnesyl_diphosphate  (chloroplast)
   Genes: ATShahdara_4G43760 and ATShahdara_4G45400

20. geranylgeranyl_pyrophosphate_synthetase_d0 (reversible), EC 2.5.1.29
   Diphosphate, Pyrophosphate + Geranylgeranyl_diphosphate + 11.6275 prot_Q76FS5 → [PR0101] Isopentenyl_diphosphate + [PR010301] trans_trans-Farnesyl_diphosphate  (chloroplast)
   Genes: At1g17050

21. geranylgeranyl pyrophosphate synthetase d0, EC 2.5.1.29
   [PR0101] Isopentenyl_diphosphate + [PR010301] trans_trans-Farnesyl_diphosphate + 8.18611 prot_G00842 → Diphosphate, Pyrophosphate + Geranylgeranyl_diphosphate  (chloroplast)
   Genes: ATShahdara_3G18980

22. geranylgeranyl_pyrophosphate_synthetase_d0 (reversible), EC 2.5.1.29
   Diphosphate, Pyrophosphate + Geranylgeranyl_diphosphate + 11.2293 prot_Q8S948 → [PR0101] Isopentenyl_diphosphate + [PR010301] trans_trans-Farnesyl_diphosphate  (chloroplast)
   Genes: At1g78510

23. geranylgeranyl pyrophosphate synthetase d0, EC 2.5.1.29
   [PR0101] Isopentenyl_diphosphate + [PR010301] trans_trans-Farnesyl_diphosphate + 8.12197 prot_G00787 → Diphosphate, Pyrophosphate + Geranylgeranyl_diphosphate  (chloroplast)
   Genes: ATShahdara_3G19000

24. geranylgeranyl_pyrophosphate_synthetase_d0 (reversible), EC 2.5.1.29
   Diphosphate, Pyrophosphate + Geranylgeranyl_diphosphate + 7.39722 prot_G00982 + 8.45076 prot_G01096 → [PR0101] Isopentenyl_diphosphate + [PR010301] trans_trans-Farnesyl_diphosphate  (chloroplast)
   Genes: ATShahdara_4G43760 and ATShahdara_4G45400

25. geranylgeranyl pyrophosphate synthetase d0, EC 2.5.1.29
   [PR0101] Isopentenyl_diphosphate + [PR010301] trans_trans-Farnesyl_diphosphate + 8.15051 prot_G00808 → Diphosphate, Pyrophosphate + Geranylgeranyl_diphosphate  (chloroplast)
   Genes: ATShahdara_3G19030

26. 2-C-methyl-D-erythritol_4-phosphate_cytidylyltransferase (reversible), EC 2.7.7.60
   Diphosphate, Pyrophosphate + 4-Cytidine_5-diphospho-2-C-methyl-D-erythritol + 0.310545 prot_G00613 → H+, proton + 2-C-Methyl-D-erythritol_4-phosphate + Cytidine triphosphate  (chloroplast)
   Genes: ATShahdara_2G11300

27. 2-C-methyl-D-erythritol 4-phosphate cytidylyltransferase, EC 2.7.7.60
   H+, proton + 2-C-Methyl-D-erythritol_4-phosphate + Cytidine triphosphate + 0.310545 prot_G00613 → Diphosphate, Pyrophosphate + 4-Cytidine_5-diphospho-2-C-methyl-D-erythritol  (chloroplast)
   Genes: ATShahdara_2G11300

28. geranylgeranyl reductase, EC 1.3.1.83
   3 NADPH + 3 H+, proton + Geranylgeranyl_diphosphate + 0.28796 prot_G00080 → 3 NADP+ + [PR010401] Phytyl_diphosphate  (chloroplast)
   Genes: ATShahdara_1G66730

29. geranylgeranyl-diphosphate:isopentenyl-diphosphate transtransferase, EC 2.5.1.81
   3 H+, proton + [PR0101] Isopentenyl_diphosphate + Geranylgeranyl_diphosphate + 0.447731 prot_standard → Diphosphate, Pyrophosphate + all-trans-Pentaprenyl diphosphate  (chloroplast)
   Note: Imported from aragem model, gpr from Uniprot

30. dimethylallyl diphosphate:ferredoxin oxidoreductase, EC 1.17.7.4
   2 H+, proton + 2 Reduced ferredoxin + [PR0101] 1-Hydroxy-2-methyl-2-butenyl_4-diphosphate + 3.32973 prot_G01051 → H2O, water + 2 Oxidized ferredoxin + Dimethylallyl_diphosphate  (chloroplast)
   Genes: ATShahdara_4G41400

31. isopentenyl-diphosphate Delta3-Delta2-isomerase (reversible), EC 5.3.3.2
   Dimethylallyl_diphosphate + 0.000255333 prot_G00827 → [PR0101] Isopentenyl_diphosphate  (chloroplast)
   Genes: ATShahdara_3G11870

32. geranylgeranyl pyrophosphate synthetase d0, EC 2.5.1.29
   [PR0101] Isopentenyl_diphosphate + [PR010301] trans_trans-Farnesyl_diphosphate + 8.05758 prot_G00720 → Diphosphate, Pyrophosphate + Geranylgeranyl_diphosphate  (chloroplast)
   Genes: ATShahdara_3G38440

33. geranylgeranyl-diphosphate:isopentenyl-diphosphate transferase (adding 2 isopentenyl units), EC 2.5.1.82
   3 H+, proton + 2 [PR0101] Isopentenyl_diphosphate + Geranylgeranyl_diphosphate + 0.447731 prot_standard → 2 Diphosphate, Pyrophosphate + all-trans-Hexaprenyl diphosphate  (chloroplast)
   Note: Evidence and GPR from Uniprot or BRENDA

34. geranylgeranyl pyrophosphate synthetase d0, EC 2.5.1.29
   [PR0101] Isopentenyl_diphosphate + [PR010301] trans_trans-Farnesyl_diphosphate + 8.19722 prot_G00911 → Diphosphate, Pyrophosphate + Geranylgeranyl_diphosphate  (chloroplast)
   Genes: ATShahdara_3G39530

35. geranylgeranyl pyrophosphate synthetase d0, EC 2.5.1.29
   [PR0101] Isopentenyl_diphosphate + [PR010301] trans_trans-Farnesyl_diphosphate + 8.45076 prot_G01096 → Diphosphate, Pyrophosphate + Geranylgeranyl_diphosphate  (chloroplast)
   Genes: ATShahdara_4G43760

36. geranylgeranyl pyrophosphate synthetase d0, EC 2.5.1.29
   [PR0101] Isopentenyl_diphosphate + [PR010301] trans_trans-Farnesyl_diphosphate + 11.6275 prot_Q76FS5 → Diphosphate, Pyrophosphate + Geranylgeranyl_diphosphate  (chloroplast)
   Genes: At1g17050

37. geranylgeranyl pyrophosphate synthetase d0, EC 2.5.1.29
   [PR0101] Isopentenyl_diphosphate + [PR010301] trans_trans-Farnesyl_diphosphate + 11.2293 prot_Q8S948 → Diphosphate, Pyrophosphate + Geranylgeranyl_diphosphate  (chloroplast)
   Genes: At1g78510

38. geranylgeranyl pyrophosphate synthetase d0, EC 2.5.1.29
   [PR0101] Isopentenyl_diphosphate + [PR010301] trans_trans-Farnesyl_diphosphate + 7.39722 prot_G00982 + 8.45076 prot_G01096 → Diphosphate, Pyrophosphate + Geranylgeranyl_diphosphate  (chloroplast)
   Genes: ATShahdara_4G43760 and ATShahdara_4G45400

39. isopentenyl-diphosphate Delta3-Delta2-isomerase, EC 5.3.3.2
   [PR0101] Isopentenyl_diphosphate + 0.000255333 prot_G00827 → Dimethylallyl_diphosphate  (chloroplast)
   Genes: ATShahdara_3G11870

40. isopentenyl-diphosphate Delta3-Delta2-isomerase (reversible), EC 5.3.3.2
   Dimethylallyl_diphosphate + 0.000257832 prot_G01293 → [PR0101] Isopentenyl_diphosphate  (chloroplast)
   Genes: ATShahdara_5G24140

41. isopentenyl-diphosphate Delta3-Delta2-isomerase, EC 5.3.3.2
   [PR0101] Isopentenyl_diphosphate + 0.000257832 prot_G01293 → Dimethylallyl_diphosphate  (chloroplast)
   Genes: ATShahdara_5G24140

42. dimethylallyl-diphosphate diphosphate-lyase (isoprene-forming), EC 4.2.3.27
   Dimethylallyl_diphosphate + 0.447731 prot_standard → Diphosphate, Pyrophosphate + Isoprene  (chloroplast)
   Note: Evidence and GPR from Uniprot or BRENDA

43. (2E,6E)-farnesyl-diphosphate:isopentenyl-diphosphate farnesyltranstransferase (adding 3 isopentenyl units), EC 2.5.1.83
   3 H+, proton + 3 [PR0101] Isopentenyl_diphosphate + [PR010301] trans_trans-Farnesyl_diphosphate + 0.447731 prot_standard → 3 Diphosphate, Pyrophosphate + all-trans-Hexaprenyl diphosphate  (chloroplast)
   Note: Evidence and GPR from Uniprot or BRENDA

44. (2E,6E)-farnesyl-diphosphate:isopentenyl-diphosphate farnesyltranstransferase (adding 4 isopentenyl units), EC 2.5.1.30
   3 H+, proton + 4 [PR0101] Isopentenyl_diphosphate + [PR010301] trans_trans-Farnesyl_diphosphate + 0.447731 prot_standard → 4 Diphosphate, Pyrophosphate + all-trans-Heptaprenyl diphosphate  (chloroplast)
   Note: Evidence and GPR from Uniprot or BRENDA

45. (2E,6E)-farnesyl-diphosphate:isopentenyl-diphosphate farnesyltranstransferase (adding 5 isopentenyl units), EC 2.5.1.90
   3 H+, proton + 5 [PR0101] Isopentenyl_diphosphate + [PR010301] trans_trans-Farnesyl_diphosphate + 0.447731 prot_standard → 5 Diphosphate, Pyrophosphate + all-trans-Octaprenyl diphosphate  (chloroplast)
   Note: Evidence and GPR from Uniprot or BRENDA

46. geranyl-diphosphate:isopentenyl-diphosphate transtransferase (adding 7 isopentenyl units), EC 2.5.1.84
   3 H+, proton + 7 [PR0101] Isopentenyl_diphosphate + Geranyl_diphosphate + 0.447731 prot_standard → 7 Diphosphate, Pyrophosphate + all-trans-Nonaprenyl diphosphate  (chloroplast)
   Note: Imported from aragem model, gpr from Uniprot

47. 2-Phospho-4-(cytidine 5'-diphospho)-2-C-methyl-D-erythritol CMP-lyase (cyclizing), EC 4.6.1.12
   2-Phospho-4-cytidine_5-diphospho-2-C-methyl-D-erythritol + 2.29756 prot_G00175 → 2-C-Methyl-D-erythritol 2 4-cyclodiphosphate + Cytidine 5-monophosphate  (chloroplast)
   Genes: ATShahdara_1G56810

Subsystem: terpenoid backbone biosynthesis